A KEGG organism pathway
Organism: Paenibacillus swuensis (Prokaryotes > Bacteria > Bacilli > Paenibacillus)
Projected from a reference pathway through KEGG orthologs, so not all of it need apply to this organism.
Only part of this genome's gene assignments is listed here.

Reaction sequence 1
Step 1: beta-D-Glucose 6-phosphate => D-Glucono-1,5-lactone 6-phosphate. beta-D-Glucose 6-phosphate + NADP+ <=> D-Glucono-1,5-lactone 6-phosphate + NADPH + H+ (R02736, EC 1.1.1.363, 1.1.1.49). Catalysed by glucose-6-phosphate 1-dehydrogenase: SY83_00625. Alternatively: beta-D-Glucose 6-phosphate + NAD+ <=> D-Glucono-1,5-lactone 6-phosphate + NADH + H+ (R10907, EC 1.1.1.363). Catalysed by glucose-6-phosphate 1-dehydrogenase: SY83_00625.
Step 2: D-Glucono-1,5-lactone 6-phosphate => 6-Phospho-D-gluconate. D-Glucono-1,5-lactone 6-phosphate + H2O <=> 6-Phospho-D-gluconate (R02035, EC 3.1.1.31). Catalysed by 6-phosphogluconolactonase: SY83_20180.
Step 3: 6-Phospho-D-gluconate => D-Ribulose 5-phosphate. 6-Phospho-D-gluconate + NADP+ <=> D-Ribulose 5-phosphate + CO2 + NADPH + H+ (R01528, EC 1.1.1.44). Catalysed by 6-phosphogluconate dehydrogenase: SY83_15385. Alternatively: 6-Phospho-D-gluconate + NAD+ <=> D-Ribulose 5-phosphate + CO2 + NADH + H+ (R10221, EC 1.1.1.343). Catalysed by 6-phosphogluconate dehydrogenase: SY83_15385.
Step 4: D-Ribulose 5-phosphate <=> D-Xylulose 5-phosphate (R01529, EC 5.1.3.1). Catalysed by ribulose-phosphate 3-epimerase: SY83_15690, SY83_20270.
Step 5: From the product of step 3: D-Ribulose 5-phosphate <=> D-Ribose 5-phosphate. D-Ribose 5-phosphate <=> D-Ribulose 5-phosphate (R01056, EC 5.3.1.6). Catalysed by ribose 5-phosphate isomerase B: SY83_10655.
Step 6: D-Ribose 5-phosphate + D-Xylulose 5-phosphate <=> Sedoheptulose 7-phosphate + D-Glyceraldehyde 3-phosphate. Sedoheptulose 7-phosphate + D-Glyceraldehyde 3-phosphate <=> D-Ribose 5-phosphate + D-Xylulose 5-phosphate (R01641, EC 2.2.1.1). Catalysed by transketolase: SY83_08735, SY83_08885, SY83_08890, SY83_17020.
Step 7: Sedoheptulose 7-phosphate + D-Glyceraldehyde 3-phosphate <=> D-Erythrose 4-phosphate + D-Fructose 6-phosphate (R08575, EC 2.2.1.2). Catalysed by transaldolase: SY83_17025, SY83_22185.
Step 8: D-Erythrose 4-phosphate + D-Xylulose 5-phosphate <=> D-Fructose 6-phosphate + D-Glyceraldehyde 3-phosphate. D-Fructose 6-phosphate + D-Glyceraldehyde 3-phosphate <=> D-Erythrose 4-phosphate + D-Xylulose 5-phosphate (R01067, EC 2.2.1.1). Catalysed by transketolase: SY83_08735, SY83_08885, SY83_08890, SY83_17020.
Step 9: D-Fructose 6-phosphate <=> alpha-D-Glucose 6-phosphate. alpha-D-Glucose 6-phosphate <=> D-Fructose 6-phosphate (R13199, EC 5.3.1.9). Catalysed by glucose-6-phosphate isomerase: SY83_08720.
Step 10: alpha-D-Glucose 6-phosphate <=> beta-D-Glucose 6-phosphate (R02739, EC 5.3.1.9). Catalysed by glucose-6-phosphate isomerase: SY83_08720.

Reaction sequence 2
Step 1: alpha-D-Glucose => alpha-D-Glucose 6-phosphate. ATP + alpha-D-Glucose <=> ADP + alpha-D-Glucose 6-phosphate (R01786, EC 2.7.1.2). Catalysed by glucokinase: SY83_11800, SY83_17640.
Step 2: alpha-D-Glucose 6-phosphate <=> D-Fructose 6-phosphate. Reaction R13199 (SY83_08720), as in step 9 of reaction sequence 1.
Step 3: D-Fructose 6-phosphate => D-Fructose 1,6-bisphosphate. ATP + D-Fructose 6-phosphate <=> ADP + D-Fructose 1,6-bisphosphate (R00756, EC 2.7.1.11). Catalysed by 6-phosphofructokinase 1: SY83_20675.
Step 4: D-Fructose 1,6-bisphosphate <=> Glycerone phosphate + D-Glyceraldehyde 3-phosphate (R01068, EC 4.1.2.13). Catalysed by fructose-bisphosphate aldolase, class II: kbaY (SY83_05875).
Step 5: Glycerone phosphate <=> D-Glyceraldehyde 3-phosphate. D-Glyceraldehyde 3-phosphate <=> Glycerone phosphate (R01015, EC 5.3.1.1). Catalysed by triosephosphate isomerase (TIM): tpiA (SY83_11875).
Step 6: D-Glyceraldehyde 3-phosphate <=> 3-Phospho-D-glyceroyl phosphate. D-Glyceraldehyde 3-phosphate + Orthophosphate + NAD+ <=> 3-Phospho-D-glyceroyl phosphate + NADH + H+ (R01061, EC 1.2.1.12). Catalysed by glyceraldehyde 3-phosphate dehydrogenase (phosphorylating): SY83_11865.
Step 7: 3-Phospho-D-glyceroyl phosphate <=> 3-Phospho-D-glycerate. ATP + 3-Phospho-D-glycerate <=> ADP + 3-Phospho-D-glyceroyl phosphate (R01512, EC 2.7.2.3). Catalysed by phosphoglycerate kinase: pgk (SY83_11870).
Step 8: 3-Phospho-D-glycerate <=> 2-Phospho-D-glycerate. 2-Phospho-D-glycerate <=> 3-Phospho-D-glycerate (R01518, EC 5.4.2.11, 5.4.2.12). Catalysed by 2,3-bisphosphoglycerate-independent phosphoglycerate mutase: SY83_11880; 2,3-bisphosphoglycerate-dependent phosphoglycerate mutase: SY83_18500.
Step 9: 2-Phospho-D-glycerate <=> Phosphoenolpyruvate. 2-Phospho-D-glycerate <=> Phosphoenolpyruvate + H2O (R00658, EC 4.2.1.11). Catalysed by enolase 1/2/3: eno (SY83_11885).
Step 10: Phosphoenolpyruvate => Pyruvate. ATP + Pyruvate <=> ADP + Phosphoenolpyruvate (R00200, EC 2.7.1.40). Catalysed by pyruvate kinase: SY83_15730, SY83_21590.

Reaction sequence 3
Step 1: Acetyl-CoA + Oxaloacetate <=> Citrate. Citrate + CoA <=> Acetyl-CoA + H2O + Oxaloacetate (R00351, EC 2.3.3.1, 2.3.3.5). Catalysed by citrate synthase: SY83_21565.
Step 2: Citrate => Isocitrate. Citrate <=> cis-Aconitate + H2O (R01325, EC 4.2.1.3). Catalysed by aconitate hydratase: SY83_02760. Then: Isocitrate <=> cis-Aconitate + H2O (R01900, EC 4.2.1.3). Catalysed by aconitate hydratase: SY83_02760. Alternatively: Citrate <=> Isocitrate (R01324, EC 4.2.1.3). Catalysed by aconitate hydratase: SY83_02760.
Step 3: Isocitrate => 2-Oxoglutarate. Isocitrate + NADP+ <=> Oxalosuccinate + NADPH + H+ (R01899, EC 1.1.1.42). Catalysed by isocitrate dehydrogenase: SY83_21560. Then: Oxalosuccinate <=> 2-Oxoglutarate + CO2 (R00268, EC 1.1.1.42). Catalysed by isocitrate dehydrogenase: SY83_21560. Alternatively: Isocitrate + NADP+ <=> 2-Oxoglutarate + CO2 + NADPH + H+ (R00267, EC 1.1.1.42). Catalysed by isocitrate dehydrogenase: SY83_21560.
Step 4: 2-Oxoglutarate + Enzyme N6-(lipoyl)lysine => [Dihydrolipoyllysine-residue succinyltransferase] S-succinyldihydrolipoyllysine. 2-Oxoglutarate + Thiamin diphosphate <=> 3-Carboxy-1-hydroxypropyl-ThPP + CO2 (R00621, EC 1.2.4.2). Catalysed by 2-oxoglutarate dehydrogenase E1 component: SY83_12310. Then: 3-Carboxy-1-hydroxypropyl-ThPP + Enzyme N6-(lipoyl)lysine <=> [Dihydrolipoyllysine-residue succinyltransferase] S-succinyldihydrolipoyllysine + Thiamin diphosphate (R03316, EC 1.2.4.2). Catalysed by 2-oxoglutarate dehydrogenase E1 component: SY83_12310. Alternatively: 2-Oxoglutarate + Enzyme N6-(lipoyl)lysine <=> [Dihydrolipoyllysine-residue succinyltransferase] S-succinyldihydrolipoyllysine + CO2 (R01700, EC 1.2.4.2). Catalysed by 2-oxoglutarate dehydrogenase E1 component: SY83_12310.
Step 5: [Dihydrolipoyllysine-residue succinyltransferase] S-succinyldihydrolipoyllysine => Succinyl-CoA + Enzyme N6-(dihydrolipoyl)lysine. Succinyl-CoA + Enzyme N6-(dihydrolipoyl)lysine <=> CoA + [Dihydrolipoyllysine-residue succinyltransferase] S-succinyldihydrolipoyllysine (R02570, EC 2.3.1.61). Catalysed by 2-oxoglutarate dehydrogenase E2 component (dihydrolipoamide succinyltransferase): SY83_12305.
Step 6: Enzyme N6-(dihydrolipoyl)lysine => Enzyme N6-(lipoyl)lysine. Enzyme N6-(dihydrolipoyl)lysine + NAD+ <=> Enzyme N6-(lipoyl)lysine + NADH + H+ (R07618, EC 1.8.1.4). Catalysed by dihydrolipoyl dehydrogenase: SY83_17585, SY83_19075.
- Alternative to steps 4-5: 2-Oxoglutarate <=> Succinyl-CoA. 2 Reduced ferredoxin + Succinyl-CoA + CO2 + 2 H+ <=> 2 Oxidized ferredoxin + 2-Oxoglutarate + CoA (R01197, EC 1.2.7.11, 1.2.7.3). Catalysed by 2-oxoglutarate/2-oxoacid ferredoxin oxidoreductase subunit alpha: SY83_16435; 2-oxoglutarate/2-oxoacid ferredoxin oxidoreductase subunit beta: SY83_16440.
Step 7: Succinyl-CoA <=> Succinate. ATP + Succinate + CoA <=> ADP + Orthophosphate + Succinyl-CoA (R00405, EC 6.2.1.5). Catalysed by succinyl-CoA synthetase alpha subunit: SY83_15960; succinyl-CoA synthetase beta subunit: sucC (SY83_15955).
Step 8: Succinate <=> Fumarate. Quinone + Succinate <=> Hydroquinone + Fumarate (R02164, EC 1.3.5.1). Catalysed by succinate dehydrogenase flavoprotein subunit: sdhA (SY83_07545); succinate dehydrogenase iron-sulfur subunit: sdhB (SY83_07540); succinate dehydrogenase cytochrome b subunit: SY83_07550.
Step 9: Fumarate <=> (S)-Malate. (S)-Malate <=> Fumarate + H2O (R01082, EC 4.2.1.2). Catalysed by fumarate hydratase, class I: SY83_21525; fumarate hydratase, class II: SY83_12345.
Step 10: (S)-Malate => Oxaloacetate. (S)-Malate + NAD+ <=> Oxaloacetate + NADH + H+ (R00342, EC 1.1.1.37). Catalysed by malate dehydrogenase: SY83_21555. Alternatively: (S)-Malate + Quinone <=> Oxaloacetate + Hydroquinone (R00361, EC 1.1.5.4). Catalysed by malate dehydrogenase (quinone): SY83_17210.

Reaction sequence 4
Step 1: D-Ribulose 5-phosphate + Formaldehyde <=> D-arabino-Hex-3-ulose 6-phosphate (R05338, EC 4.1.2.43). Catalysed by 3-hexulose-6-phosphate synthase: SY83_08105.
Step 2: D-arabino-Hex-3-ulose 6-phosphate <=> D-Fructose 6-phosphate (R05339, EC 5.3.1.27). Catalysed by 6-phospho-3-hexuloisomerase: SY83_08110.
Step 3: D-Fructose 6-phosphate => D-Fructose 1,6-bisphosphate. Reaction R00756 (SY83_20675), as in step 3 of reaction sequence 2.
Step 4: D-Fructose 1,6-bisphosphate <=> D-Glyceraldehyde 3-phosphate. Reaction R01068 (kbaY), as in step 4 of reaction sequence 2.

Reaction sequence 5
Step 1: 3-Phospho-D-glycerate => 3-Phosphonooxypyruvate. 3-Phospho-D-glycerate + NAD+ <=> 3-Phosphonooxypyruvate + NADH + H+ (R01513, EC 1.1.1.95). Catalysed by D-3-phosphoglycerate dehydrogenase / 2-oxoglutarate reductase: SY83_18760.
Step 2: 3-Phosphonooxypyruvate => O-Phospho-L-serine. O-Phospho-L-serine + 2-Oxoglutarate <=> 3-Phosphonooxypyruvate + L-Glutamate (R04173, EC 2.6.1.52). Catalysed by phosphoserine aminotransferase: SY83_22280.
Step 3: O-Phospho-L-serine => L-Serine. O-Phospho-L-serine + H2O <=> L-Serine + Orthophosphate (R00582, EC 3.1.3.3). Catalysed by phosphoserine phosphatase: SY83_17985.

Reaction sequence 6
Step 1: L-Serine => O-Acetyl-L-serine. L-Serine + Acetyl-CoA <=> O-Acetyl-L-serine + CoA (R00586, EC 2.3.1.30). Catalysed by serine O-acetyltransferase: SY83_11305.
Step 2: O-Acetyl-L-serine + Hydrogen sulfide => L-Cysteine. O-Acetyl-L-serine + Hydrogen sulfide <=> L-Cysteine + Acetate (R00897, EC 2.5.1.47). Catalysed by cysteine synthase: SY83_06380, SY83_22525.

Reaction sequence 7
Step 1: Acetyl-CoA <=> Acetyl phosphate. Acetyl-CoA + Orthophosphate <=> CoA + Acetyl phosphate (R00230, EC 2.3.1.8). Catalysed by putative phosphotransacetylase: SY83_16445.
Step 2: Acetyl phosphate <=> Acetate. ATP + Acetate <=> ADP + Acetyl phosphate (R00315, EC 2.7.2.1). Catalysed by acetate kinase: SY83_18350.

Reaction sequence 8 (genes listed for only part of it)
Step 1: Acetyl-CoA <=> Pyruvate. 2 Reduced ferredoxin + Acetyl-CoA + CO2 + 2 H+ <=> 2 Oxidized ferredoxin + Pyruvate + CoA (R01196, EC 1.2.7.11). Catalysed by 2-oxoglutarate/2-oxoacid ferredoxin oxidoreductase subunit alpha: SY83_16435; 2-oxoglutarate/2-oxoacid ferredoxin oxidoreductase subunit beta: SY83_16440.
Step 2: Pyruvate => Phosphoenolpyruvate. Reaction R00199 or R00206.
Step 3: Phosphoenolpyruvate => Oxaloacetate. Orthophosphate + Oxaloacetate <=> H2O + Phosphoenolpyruvate + CO2 (R00345, EC 4.1.1.31). Catalysed by phosphoenolpyruvate carboxylase: SY83_05725.
Step 4: Oxaloacetate <=> (S)-Malate. Reaction R00342 (SY83_21555), as in step 10 of reaction sequence 3.
Step 5: (S)-Malate <=> Fumarate. Reaction R01082 (SY83_21525, SY83_12345), as in step 9 of reaction sequence 3.
Step 6: Fumarate <=> Succinate. Reaction R02164 (sdhA, sdhB, SY83_07550), as in step 8 of reaction sequence 3.
Step 7: Succinate <=> Succinyl-CoA. Reaction R00405 (SY83_15960, sucC), as in step 7 of reaction sequence 3.
Step 8: Succinyl-CoA <=> 2-Oxoglutarate. Reaction R01197 (SY83_16435, SY83_16440), as in the alternative to steps 4-5 of reaction sequence 3.
Step 9: 2-Oxoglutarate <=> Isocitrate. Reaction R00267 (SY83_21560), as in step 3 of reaction sequence 3.
Step 10: Isocitrate => cis-Aconitate. Reaction R01900 (SY83_02760), as in step 2 of reaction sequence 3.
Step 11: cis-Aconitate => Citrate. Reaction R01325 (SY83_02760), as in step 2 of reaction sequence 3.
Step 12: Citrate => (3S)-Citryl-CoA. Reaction R01322.
Step 13: (3S)-Citryl-CoA => Oxaloacetate + Acetyl-CoA. Reaction R00354.

Reaction sequence 9 (genes listed for only part of it)
Step 1: Glycine => L-Serine. 5,10-Methylenetetrahydrofolate + Glycine + H2O <=> Tetrahydrofolate + L-Serine (R00945, EC 2.1.2.1). Catalysed by glycine hydroxymethyltransferase: SY83_10665.
Step 2: L-Serine => Hydroxypyruvate. Reaction R00588.
Step 3: Hydroxypyruvate => D-Glycerate. D-Glycerate + NAD+ <=> Hydroxypyruvate + NADH + H+ (R01388, EC 1.1.1.29). Catalysed by glycerate dehydrogenase: SY83_04540.
Step 4: D-Glycerate => 2-Phospho-D-glycerate. Reaction R08572.
Step 5: 2-Phospho-D-glycerate <=> Phosphoenolpyruvate. Reaction R00658 (eno), as in step 9 of reaction sequence 2.
Step 6: Phosphoenolpyruvate => Oxaloacetate. Reaction R00345 (SY83_05725), as in step 3 of reaction sequence 8.
Step 7: Oxaloacetate <=> (S)-Malate. Reaction R00342 (SY83_21555), as in step 10 of reaction sequence 3.
Step 8: (S)-Malate => L-Malyl-CoA. Reaction R01256.
Step 9: L-Malyl-CoA <=> Glyoxylate. Reaction R00473.
Step 10: Glyoxylate => Glycine. Reaction R00588.

Reaction sequence 10 (genes listed for only part of it)
Step 1: D-Gluconic acid => 2-Dehydro-3-deoxy-D-gluconate. Reaction R01538.
Step 2: 2-Dehydro-3-deoxy-D-gluconate => 2-Dehydro-3-deoxy-6-phospho-D-gluconate. ATP + 2-Dehydro-3-deoxy-D-gluconate <=> ADP + 2-Dehydro-3-deoxy-6-phospho-D-gluconate (R01541, EC 2.7.1.45). Catalysed by 2-dehydro-3-deoxygluconokinase: SY83_21185.
Step 3: 2-Dehydro-3-deoxy-6-phospho-D-gluconate <=> D-Glyceraldehyde 3-phosphate + Pyruvate (R05605, EC 4.1.2.14). Catalysed by 2-dehydro-3-deoxyphosphogluconate aldolase / (4S)-4-hydroxy-2-oxoglutarate aldolase: SY83_12510.
Step 4: D-Glyceraldehyde 3-phosphate <=> 3-Phospho-D-glyceroyl phosphate. Reaction R01061 (SY83_11865), as in step 6 of reaction sequence 2.
Step 5: 3-Phospho-D-glyceroyl phosphate <=> 3-Phospho-D-glycerate. Reaction R01512 (pgk), as in step 7 of reaction sequence 2.

Further reactions
- Acetyl-CoA => Malonyl-CoA. ATP + Acetyl-CoA + HCO3- <=> ADP + Orthophosphate + Malonyl-CoA (R00742, EC 6.4.1.2). Catalysed by acetyl-CoA carboxylase, biotin carboxylase subunit: SY83_19245; acetyl-CoA carboxylase carboxyl transferase subunit alpha: SY83_21595; acetyl-CoA carboxylase carboxyl transferase subunit beta: SY83_21600; acetyl-CoA carboxylase biotin carboxyl carrier protein: SY83_19250.
- (S)-3-Hydroxybutanoyl-CoA <=> Acetoacetyl-CoA. (S)-3-Hydroxybutanoyl-CoA + NAD+ <=> Acetoacetyl-CoA + NADH + H+ (R01975, EC 1.1.1.35). Catalysed by 3-hydroxyacyl-CoA dehydrogenase: SY83_17400.
- D-Erythrose 4-phosphate + Glycerone phosphate => Sedoheptulose 1,7-bisphosphate. Sedoheptulose 1,7-bisphosphate <=> Glycerone phosphate + D-Erythrose 4-phosphate (R01829, EC 4.1.2.13). Catalysed by fructose-bisphosphate aldolase, class II: kbaY.
- Glycine => Ammonia. Glycine + Tetrahydrofolate + NAD+ <=> 5,10-Methylenetetrahydrofolate + Ammonia + CO2 + NADH + H+ (R01221, EC 1.4.1.27). Catalysed by dihydrolipoyl dehydrogenase: SY83_17585, SY83_19075.
- (S)-Malate <=> Pyruvate. (S)-Malate + NAD+ <=> Pyruvate + CO2 + NADH + H+ (R00214, EC 1.1.1.38). Catalysed by malate dehydrogenase (oxaloacetate-decarboxylating): SY83_02445, SY83_03720.
- Acetate => Acetyl-CoA. ATP + Acetate + CoA <=> AMP + Diphosphate + Acetyl-CoA (R00235, EC 6.2.1.1). Catalysed by acetyl-CoA synthetase: SY83_15470.
- 10-Formyltetrahydrofolate => 5,10-Methenyltetrahydrofolate. 5,10-Methenyltetrahydrofolate + H2O <=> 10-Formyltetrahydrofolate + H+ (R01655, EC 3.5.4.9). Catalysed by methylenetetrahydrofolate dehydrogenase (NADP+) / methenyltetrahydrofolate cyclohydrolase: SY83_19220.
- 5,10-Methenyltetrahydrofolate => 5,10-Methylenetetrahydrofolate. 5,10-Methylenetetrahydrofolate + NADP+ <=> 5,10-Methenyltetrahydrofolate + NADPH (R01220, EC 1.5.1.5). Catalysed by methylenetetrahydrofolate dehydrogenase (NADP+) / methenyltetrahydrofolate cyclohydrolase: SY83_19220.
- 3-Oxopropanoate => Acetyl-CoA. 3-Oxopropanoate + CoA + NAD+ <=> Acetyl-CoA + CO2 + NADH + H+ (R00705, EC 1.2.1.18, 1.2.1.27). Catalysed by malonate-semialdehyde dehydrogenase (acetylating) / methylmalonate-semialdehyde dehydrogenase: SY83_21820.
- 3-Oxopropanoate => Acetyl-CoA. 3-Oxopropanoate + CoA + NADP+ <=> Acetyl-CoA + CO2 + NADPH + H+ (R00706, EC 1.2.1.18). Catalysed by malonate-semialdehyde dehydrogenase (acetylating) / methylmalonate-semialdehyde dehydrogenase: SY83_21820.
- Dihydrolipoylprotein => Lipoylprotein. Dihydrolipoylprotein + NAD+ <=> Lipoylprotein + NADH + H+ (R03815, EC 1.8.1.4). Catalysed by dihydrolipoyl dehydrogenase: SY83_17585, SY83_19075.
- D-Ribose 5-phosphate <=> 5-Phospho-alpha-D-ribose 1-diphosphate. ATP + D-Ribose 5-phosphate <=> AMP + 5-Phospho-alpha-D-ribose 1-diphosphate (R01049, EC 2.7.6.1). Catalysed by ribose-phosphate pyrophosphokinase: SY83_11775.
- (Z)-But-2-ene-1,2,3-tricarboxylate <=> (2S,3R)-3-Hydroxybutane-1,2,3-tricarboxylate. (2S,3R)-3-Hydroxybutane-1,2,3-tricarboxylate <=> (Z)-But-2-ene-1,2,3-tricarboxylate + H2O (R04425, EC 4.2.1.99). Catalysed by aconitate hydratase A / 2-methylisocitrate dehydratase: SY83_02760.
- Pyruvate => Acetyl-CoA. Pyruvate + CoA + NAD+ <=> Acetyl-CoA + CO2 + NADH + H+ (R00209, EC 1.2.1.104). Catalysed by pyruvate dehydrogenase E1 component subunit alpha: SY83_17600; pyruvate dehydrogenase E1 component subunit beta: SY83_17595; dihydrolipoyl dehydrogenase: SY83_17585, SY83_19075; pyruvate dehydrogenase E2 component (dihydrolipoyllysine-residue acetyltransferase): SY83_17590.
- (S)-3-Hydroxybutanoyl-CoA <=> Acetoacetyl-CoA. (S)-3-Hydroxybutanoyl-CoA + NADP+ <=> Acetoacetyl-CoA + NADPH + H+ (R01976, EC 1.1.1.157). Catalysed by 3-hydroxybutyryl-CoA dehydrogenase: SY83_18355.
- 2-Oxoglutarate => Succinyl-CoA. 2-Oxoglutarate + CoA + NAD+ <=> Succinyl-CoA + CO2 + NADH + H+ (R08549, EC 1.2.1.105). Catalysed by 2-oxoglutarate dehydrogenase E1 component: SY83_12310; dihydrolipoyl dehydrogenase: SY83_17585, SY83_19075; 2-oxoglutarate dehydrogenase E2 component (dihydrolipoamide succinyltransferase): SY83_12305.
- alpha-D-Glucose 6-phosphate <=> beta-D-Fructose 6-phosphate (R02740, EC 5.3.1.9). Catalysed by glucose-6-phosphate isomerase: SY83_08720.
- L-Serine => Ammonia + Pyruvate. L-Serine <=> Pyruvate + Ammonia (R00220, EC 4.3.1.19). Catalysed by threonine dehydratase: SY83_04450.
- D-Gluconic acid => 6-Phospho-D-gluconate. ATP + D-Gluconic acid <=> ADP + 6-Phospho-D-gluconate (R01737, EC 2.7.1.12). Catalysed by gluconokinase: SY83_15380.
- Formaldehyde => Formate. Formaldehyde + NAD+ + H2O <=> Formate + NADH + H+ (R00604, EC 1.2.1.46). Catalysed by glutathione-independent formaldehyde dehydrogenase: SY83_21780.
- Formaldehyde => Formate. S-(Hydroxymethyl)glutathione + NAD+ <=> S-Formylglutathione + NADH + H+ (R06983, EC 1.1.1.284). Catalysed by S-(hydroxymethyl)glutathione dehydrogenase / alcohol dehydrogenase: SY83_01940.

This pathway is Carbon metabolism - Paenibacillus swuensis.
KEGG pathway pswu01200
Class: Pathway map

Carbon metabolism is the most basic aspect of life. This map presents an overall view of central carbon metabolism, where the number of carbons is shown for each compound denoted by a circle, excluding a cofactor (CoA, CoM, THF, or THMPT) that is replaced by an asterisk. The map contains carbon utilization pathways of glycolysis (map00010), pentose phosphate pathway (map00030), and citrate cycle (map00020), and six known carbon fixation pathways (map00710 and map00720) as well as some pathways of methane metabolism (map00680). The six carbon fixation pathways are: (1) reductive pentose phosphate cycle (Calvin cycle) in plants and cyanobacteria that perform oxygenic photosynthesis, (2) reductive citrate cycle in photosynthetic green sulfur bacteria and some chemolithoautotrophs, (3) 3-hydroxypropionate bi-cycle in photosynthetic green nonsulfur bacteria, two variants of 4-hydroxybutyrate pathways in Crenarchaeota called (4) hydroxypropionate-hydroxybutyrate cycle and (5) dicarboxylate-hydroxybutyrate cycle, and (6) reductive acetyl-CoA pathway in methanogenic bacteria.

Modules complete in this genome
- Serine biosynthesis, glycerate-3P => serine (M00020)
- Cysteine biosynthesis, serine => cysteine (M00021)
- Formaldehyde assimilation, ribulose monophosphate pathway (M00345)
- Citrate cycle, first carbon oxidation, oxaloacetate => 2-oxoglutarate (M00010)
- Citrate cycle, second carbon oxidation, 2-oxoglutarate => oxaloacetate (M00011)
- Glycolysis, core module involving three-carbon compounds (M00002)
- Pentose phosphate pathway (Pentose phosphate cycle) (M00004)
- PRPP biosynthesis, ribose-5P => PRPP (M00005)
- Pentose phosphate pathway, oxidative phase, glucose-6P => ribulose-5P (M00006)
- Glycolysis (Embden-Meyerhof pathway), glucose => pyruvate (M00001)
- Pentose phosphate pathway, non-oxidative phase, fructose-6P => ribose-5P (M00007)
- Citrate cycle (TCA cycle, Krebs cycle) (M00009)
- Phosphate acetyltransferase-acetate kinase pathway, acetyl-CoA => acetate (M00579)
- CAM (Crassulacean acid metabolism), dark (M00168)
- Pyruvate oxidation, pyruvate => acetyl-CoA (M00307)
